AGORA2 Enterococcus faecalis Merz89: Methionine and cysteine metabolism
Organism: Enterococcus faecalis Merz89
12 reactions and 18 genes.

reaction | equation | compartment | EC | gene rule | PMID
AHCYSNS_r: S-adenosylhomocysteine nucleosidase reversible | S-Adenosyl-L-homocysteine + Water <=> Adenine + S-Ribosyl-L-homocysteine | cytosol | 3.2.2.9 | WU3_RS10175 and WU3_RS10175 | -
RHCCE: S-ribosylhomocysteine cleavage enzyme | S-Ribosyl-L-homocysteine => 4,5-dihydroxy-2,3-pentanedione + L-homocysteine | cytosol | 4.4.1.21 | WU3_RS04420 | -
CYSTS: Cystathionine Beta-Synthase | L-homocysteine + L-serine => L-cystathionine + Water | cytosol | 4.2.1.22 | 1169250.3.1483_5.peg or 1169250.3.304_8.peg | -
CYSTGL: Cystathionine G-Lyase | L-cystathionine + Water => 2-Oxobutanoate + L-cysteine + Ammonium | cytosol | 4.4.1.1 | WU3_RS15125 | -
CYSDS: Cysteine Desulfhydrase | L-cysteine + Water => Hydrogen sulfide + Ammonium + Pyruvate | cytosol | 4.4.1.1 | WU3_RS15125 or (WU3_RS11335 or WU3_RS13275) | -
CYSS: cysteine synthase | O-Acetyl-L-serine + Hydrogen sulfide => Acetate + L-cysteine + proton | cytosol | 2.5.1.47 | 1169250.3.1483_5.peg or 1169250.3.304_8.peg | -
CYSS3r: cysteine synthase (Thiosulfate) | O-Acetyl-L-serine + Reduced thioredoxin + thiosulfate(2-) <=> Acetate + L-cysteine + proton + Sulfite + Oxidized thioredoxin | cytosol | 2.5.1.47 | WU3_RS06115 | -
METSOXR1r: L-methionine-S-oxide reductase, reversible | L-Methionine Sulfoxide + Reduced thioredoxin <=> Water + L-methionine + Oxidized thioredoxin | cytosol | 1.8.4.13, 1.8.4.14 | WU3_RS06565 | -
METAT: Methionine Adenosyltransferase | ATP + Water + L-methionine => S-Adenosyl-L-methionine + hydrogenphosphate + Diphosphate | cytosol | 2.5.1.6 | WU3_RS17170 | -
CYSTL: cystathionine b-lyase | L-cystathionine + Water => L-homocysteine + Ammonium + Pyruvate | cytosol | 4.4.1.8 | 1169250.3.2516_18.peg or 1169250.3.2903_18.peg | -
SERATi: Serine acetyltransferase (EC 2.3.1.30) | Acetyl-CoA + L-serine => O-Acetyl-L-serine + Coenzyme A | cytosol | 2.3.1.30 | 1169250.3.103_1.peg or 1169250.3.1106_3.peg | -
r0060: L-Serine Ammonia-Lyase Ec:4.3.1.17 | L-serine => Ammonium + Pyruvate | cytosol | 4.3.1.17 | (WU3_RS10295 or WU3_RS14295) and (WU3_RS10300 or WU3_RS14300) | -